# Sphingolipid metabolism - Pantoea ananatis AJ13355
KEGG pathway paj00600
Organism: Pantoea ananatis AJ13355 (Prokaryotes > Bacteria > Enterobacteria > Pantoea)
Genes are placed on KEGG's reference pathway by orthology. The organism may not use every step.
Class: Metabolism > Lipid metabolism

Reactions
Digalactosylceramide => Galactosylceramide. Digalactosylceramide + H2O <=> Galactosylceramide + D-Galactose (R04019, EC 3.2.1.22). Catalysed by alpha-galactosidase: melA (PAJ_2459).
Lactosylceramide => Glucosylceramide. Lactosylceramide + H2O <=> Glucosylceramide + D-Galactose (R03355, EC 3.2.1.23). Catalysed by beta-galactosidase: lacZ (PAJ_3490).
Gangliotriaosylceramide-II3 sulfate => Lactosylceramide sulfate. Gangliotriaosylceramide-II3 sulfate + H2O <=> Lactosylceramide sulfate + N-Acetyl-D-galactosamine (R12963, EC 3.2.1.52). Catalysed by hexosaminidase: nahA (PAJ_3623).
Globoside => alpha-D-Galactosyl-(1->4)-beta-D-galactosyl-(1->4)-beta-D-glucosyl-(1<->1)-ceramide. alpha-D-Galactosyl-(1->4)-beta-D-galactosyl-(1->4)-beta-D-glucosyl-(1<->1)-ceramide + N-Acetyl-D-galactosamine <=> Globoside + H2O (R04184, EC 3.2.1.52). Catalysed by hexosaminidase: nahA.
alpha-D-Galactosyl-(1->4)-beta-D-galactosyl-(1->4)-beta-D-glucosyl-(1<->1)-ceramide => Lactosylceramide. alpha-D-Galactosyl-(1->4)-beta-D-galactosyl-(1->4)-beta-D-glucosyl-(1<->1)-ceramide + H2O <=> D-Galactose + Lactosylceramide (R03618, EC 3.2.1.22). Catalysed by alpha-galactosidase: melA.
N-Acetyl-D-galactosaminyl-(N-acetylneuraminyl)-D-galactosyl-D-glucosylceramide => GM3. N-Acetyl-D-galactosaminyl-(N-acetylneuraminyl)-D-galactosyl-D-glucosylceramide + H2O <=> GM3 + N-Acetyl-D-galactosamine (R04586, EC 3.2.1.52). Catalysed by hexosaminidase: nahA.
GA2 => Lactosylceramide. GA2 + H2O <=> Lactosylceramide + N-Acetyl-D-galactosamine (R03492, EC 3.2.1.52). Catalysed by hexosaminidase: nahA.
